Nicotinate and nicotinamide metabolism in Shewanella oneidensis (strain MR-1)
Subsystem of Path2Models BMID000000140409, a genome-scale metabolic model of Shewanella oneidensis (strain MR-1). It holds 18 reactions and 27 genes.
The model assigns no subsystems; reactions are grouped by the KEGG pathway of their KEGG reaction, so a group may be only a fragment of its pathway. Arrows are two-way because the pipeline did not curate directions.

1. L-aspartate:oxygen oxidoreductase, EC 1.4.3.16
   H(+) + hydrogen peroxide + Iminoaspartate <=> dioxygen + L-aspartate(1-)  (intracellular)
   Genes: SO_1341 or MetaCyc_GK2N_5871_MONOMER
   KEGG R00481

2. L-aspartate:NADP+ oxidoreductase (deaminating), EC 1.4.1.21
   H(+) + H(+) + Iminoaspartate + NADPH <=> L-aspartate(1-) + NADP(+)  (intracellular)
   Genes: SO_1341
   KEGG R07407

3. L-aspartate:NAD+ oxidoreductase (deaminating), EC 1.4.1.21
   H(+) + H(+) + NADH(2-) + Iminoaspartate <=> L-aspartate(1-) + NAD(+)  (intracellular)
   Genes: SO_1341
   KEGG R07410

4. deamido-NAD+:ammonia ligase (AMP-forming), EC 6.3.1.5, 6.3.5.1
   H(+) + diphosphate(3-) + AMP + NAD(+) <=> NH4(+) + ATP + deamido-NAD(2-)  (intracellular)
   Genes: SO_2021 or MetaCyc_GK2N_6482_MONOMER
   KEGG R00189

5. ATP:nicotinamide-nucleotide adenylyltransferase, EC 2.7.7.1, 2.7.7.18
   H(+) + nicotinate beta-D-ribonucleotide + ATP <=> diphosphate(3-) + deamido-NAD(2-)  (intracellular)
   Genes: SO_1171 or MetaCyc_GK2N_5704_MONOMER
   KEGG R03005

6. Deamido-NAD+:L-glutamine amido-ligase (AMP-forming), EC 6.3.1.5, 6.3.5.1
   H2O + ATP + deamido-NAD(2-) + L-glutamine zwitterion <=> H(+) + diphosphate(3-) + AMP + NAD(+) + L-glutamate  (intracellular)
   Genes: SO_2021
   KEGG R00257

7. ATP:nicotinamide-nucleotide adenylyltransferase, EC 2.7.7.1, 2.7.7.18
   H(+) + ATP + beta-nicotinamide D-ribonucleotide <=> diphosphate(3-) + NAD(+)  (intracellular)
   Genes: SO_1171
   KEGG R00137

8. ATP:NAD+ 2'-phosphotransferase, EC 2.7.1.23
   H(+) + NADP(+) + ADP <=> ATP + NAD(+)  (intracellular)
   Genes: SO_1523 or SO_3740 or SO_3741 or MetaCyc_GK2N_6038_MONOMER
   KEGG R00104

9. NADPH:NAD+ oxidoreductase, EC 1.6.1.1, 1.6.1.2
   NADPH + NAD(+) <=> NADH(2-) + NADP(+)  (intracellular)
   Genes: SO_3740 or SO_3741 or SO_1523 or MetaCyc_GK2N_8100_MONOMER or MetaCyc_GK2N_8101_MONOMER
   KEGG R00112

10. NADP+ 2'-phosphohydrolase, EC 3.1.3.-
   H2O + NADP(+) <=> NAD(+) + phosphate  (intracellular)
   KEGG R00118

11. NAD+ phosphohydrolase, EC 3.6.1.22, 3.6.1.9, 6.5.1.2
   H2O + NAD(+) <=> 2 H(+) + AMP + beta-nicotinamide D-ribonucleotide  (intracellular)
   Genes: MetaCyc_GK2N_7710_MONOMER
   KEGG R00103

12. Nicotinamide ribonucleotide phosphohydrolase, EC 3.1.3.5
   H2O + beta-nicotinamide D-ribonucleotide <=> beta-nicotinamide D-riboside + phosphate  (intracellular)
   Genes: SO_2001 or SO_2484 or SO_3317 or SO_3435 or MetaCyc_GK2N_7710_MONOMER or MetaCyc_GK2N_4962_MONOMER or MetaCyc_GK2N_6463_MONOMER
   KEGG R02323

13. N-Ribosylnicotinamide:orthophosphate ribosyltransferase, EC 2.4.2.1
   H(+) + nicotinamide + alpha-D-ribose 1-phosphate(2-) <=> beta-nicotinamide D-riboside + phosphate  (intracellular)
   Genes: SO_0092 or SO_1221 or SO_2719
   KEGG R02294

14. Nicotinate-nucleotide:pyrophosphate phosphoribosyltransferase (carboxylating), EC 2.4.2.19
   2 H(+) + 5-phosphoribosyl diphosphate + quinolinate(2-) <=> diphosphate(3-) + CO(2) + nicotinate beta-D-ribonucleotide  (intracellular)
   Genes: SO_0419 or MetaCyc_GK2N_5007_MONOMER
   KEGG R03348

15. Nicotinate D-ribonucleotide phosphohydrolase, EC 3.1.3.5
   nicotinate beta-D-ribonucleotide + H2O <=> beta-D-ribosylnicotinate + phosphate  (intracellular)
   Genes: SO_2001 or SO_2484 or SO_3317 or SO_3435
   KEGG R03346

16. Nicotinate D-ribonucleoside:orthophosphate ribosyltransferase, EC 2.4.2.1
   H(+) + nicotinate + alpha-D-ribose 1-phosphate(2-) <=> beta-D-ribosylnicotinate + phosphate  (intracellular)
   Genes: SO_0092 or SO_1221 or SO_2719
   KEGG R02295

17. Nicotinate D-ribonucleotide:diphosphate phosphoribosyltransferase, EC 2.4.2.11
   H(+) + nicotinate + 5-phosphoribosyl diphosphate <=> diphosphate(3-) + nicotinate beta-D-ribonucleotide  (intracellular)
   Genes: MetaCyc_GK2N_6449_MONOMER
   KEGG R01724

18. glycerone phosphate:iminosuccinate alkyltransferase (cyclizing), EC 2.5.1.72
   Iminoaspartate + glycerone phosphate <=> 2 H2O + quinolinate(2-) + phosphate  (intracellular)
   Genes: SO_2342 or MetaCyc_GK2N_6765_MONOMER
   KEGG R04292